De Novo Triacylglycerol Biosynthesis TG(i-20:0/16:0/a-15:0) (SMP0103784, PW104824)

Organism: Mus musculus
Category: Metabolic
Propagated by homology from PW040900

Description
A triglyceride (TG, triacylglycerol, TAG, or triacylglyceride) is an ester derived from glycerol and three fatty acids. Triglycerides are the main constituents of body fat in humans and other animals, as well as vegetable fat. They are also present in the blood to enable the bidirectional transference of adipose fat and blood glucose from the liver, and are a major component of human skin oils (Wikipedia). De novo biosynthesis of triglycerides is also known as the phosphatidic acid pathway, and it is mainly associated with the liver and adipose tissue. All membrane-localized enzymes are coloured dark green in the image. First, dihydroxyacetone phosphate (or glycerone phosphate) from glycolysis is used by the cytosolic enzyme glycerol-3-phosphate dehydrogenase [NAD(+)] to synthesize sn-glycerol 3-phosphate. Second, the mitochondrial outer membrane enzyme glycerol-3-phosphate acyltransferase esterifies an acyl-group to the sn-1 position of sn-glycerol 3-phosphate to form 1-acyl-sn-glycerol 3-phosphate (lysophosphatidic acid or LPA). The next three steps are localized to the endoplasmic reticulum membrane. The enzyme 1-acyl-sn-glycerol-3-phosphate acyltransferase converts LPA into phosphatidic acid (1,2-diacyl-sn-glycerol 3-phosphate) by esterifying an acyl-group to the sn-2 position of the glycerol backbone. Next, magnesium-dependent phosphatidate phosphatase catalyzes the conversion of phosphatidic acid into diacylglycerol. Last, the enzyme diacylglycerol O-acyltransferase synthesizes triacylglycerol from diacylglycerol and a fatty acyl-CoA.

Proteins
Diacylglycerol O-acyltransferase 1 (Dgat1, Q9Z2A7); Glycerol-3-phosphate acyltransferase 1, mitochondrial (Gpam, Q61586); Phosphatidate phosphatase LPIN1 (Lpin1, Q91ZP3); 1-acyl-sn-glycerol-3-phosphate acyltransferase beta (Agpat2, Q8K3K7); Glycerol-3-phosphate dehydrogenase [NAD(+)], cytoplasmic (Gpd1, P13707)

Metabolites
Anteisopentadecanoyl-CoA; Coenzyme A; DG(i-20:0/16:0/0:0); Dihydroxyacetone phosphate; Glycerol 3-phosphate; Hydrogen Ion; Isoeicosanoyl-CoA; LPA(i-20:0/0:0); NAD; NADH; PA(i-20:0/16:0); Palmityl-CoA; Phosphate; TG(i-20:0/16:0/a-15:0); Water

Reactions and transport
1. NADH + Dihydroxyacetone phosphate + Hydrogen Ion => NAD + Glycerol 3-phosphate; enzyme: Glycerol-3-phosphate dehydrogenase [NAD(+)], cytoplasmic (Gpd1)
2. Isoeicosanoyl-CoA + Glycerol 3-phosphate => Coenzyme A + LPA(i-20:0/0:0); enzyme: Glycerol-3-phosphate acyltransferase 1, mitochondrial (Gpam)
3. Transport: LPA(i-20:0/0:0) [Mitochondrial Outer Membrane] => LPA(i-20:0/0:0) [Endoplasmic Reticulum Membrane]
4. LPA(i-20:0/0:0) + Palmityl-CoA => Coenzyme A + PA(i-20:0/16:0); enzyme: 1-acyl-sn-glycerol-3-phosphate acyltransferase beta (Agpat2)
5. PA(i-20:0/16:0) + Water => DG(i-20:0/16:0/0:0) + Phosphate; enzyme: Phosphatidate phosphatase LPIN1 (Lpin1)
6. Anteisopentadecanoyl-CoA + DG(i-20:0/16:0/0:0) => Coenzyme A + TG(i-20:0/16:0/a-15:0); enzyme: Diacylglycerol O-acyltransferase 1 (Dgat1)

Linked pathways
Glycolysis via Dihydroxyacetone phosphate

References
PMID 8944226